glycolysis V (Pyrococcus) in Klebsiella pneumoniae subsp. pneumoniae HS11286
Subsystem of Klebsiella_pneumoniae_subsp._pneumoniae_HS11286_Metacyc (JunGeng/Microbiota-D3), a genome-scale metabolic model of Klebsiella pneumoniae subsp. pneumoniae HS11286. It holds 7 reactions and 10 genes.

- beta-D-fructose 1,6-bisphosphate ⇌ glycerone phosphate + D-glyceraldehyde 3-phosphate in the system. fructose-bisphosphate aldolase;fructose-1,6-bisphosphate aldolase;D-fructose-1,6-bisphosphate D-glyceraldehyde-3-phosphate-lyase (glycerone-phosphate-forming);fructose bisphosphate aldolase;D-fructose 1,6-bisphosphate aldolase (EC 4.1.2.13), encoded by KPHS_09930 or KPHS_36090 or KPHS_44200.
- D-glyceraldehyde 3-phosphate ⇌ glycerone phosphate in the system. triose phosphate isomerase;D-glyceraldehyde-3-phosphate aldose-ketose-isomerase;triosephosphate isomerase;triose-phosphate isomerase (EC 5.3.1.1), encoded by KPHS_51710.
- 2-phospho-D-glycerate ⇌ 3-phospho-D-glycerate in the system. 2,3-bisphosphoglycerate-independent phosphoglycerate mutase;2,3-bisphosphoglycerate-dependent phosphoglycerate mutase;cofactor-independent phosphoglycerate mutase (EC 5.4.2.12), encoded by KPHS_51160.
- 2-phospho-D-glycerate ⇌ phosphoenolpyruvate + H2O in the system. enolase;phosphoglycerate enolase;phosphopyruvate hydratase (EC 4.2.1.11), encoded by KPHS_42000.
- ATP + pyruvate + H2O ⇌ AMP + phosphoenolpyruvate + 2 H+ + phosphate in the system. phosphoenolpyruvate synthetase;pyruvate, water dikinase (EC 2.7.9.2), encoded by KPHS_31520.
- ADP + phosphoenolpyruvate + H+ → ATP + pyruvate in the system. pyruvate kinase (EC 2.7.1.40), encoded by KPHS_31180 or KPHS_33900.
- D-glucose-6-phosphate ⇌ beta-D-fructofuranose 6-phosphate in the system. phosphohexose isomerase;phosphoglucose isomerase;glucose-6-phosphate isomerase;Glucose-6-phosphate isomerase;glucose 6-phosphate isomerase (EC 5.3.1.9), encoded by KPHS_02470.

Genes: KPHS_09930, KPHS_36090, KPHS_44200, KPHS_51160, KPHS_42000, KPHS_51710, KPHS_02470, KPHS_31520, KPHS_31180, KPHS_33900